Lactobacillus crispatus strain UMNLC9 (Tjmoutinho/Lactobacillus): Glycerophospholipid metabolism
Organism: Lactobacillus crispatus
8 reactions and 8 genes.
The model file names no subsystems; reactions are grouped by the subsystem or pathway that their identifiers have in BiGG, VMH, KEGG or MetaCyc, so a group may be only a fragment of its pathway.

reaction | equation | compartment | EC | gene rule | PMID
sn-Glycero-3-phosphocholine glycerophosphohydrolase | H2O + Glycerophosphocholine → H+ + Glycerol-3-phosphate + Choline | cytosol | 3.1.4.2, 3.1.4.46 | 47770__SBML_DOTHSBML_DOT__peg_._1429 or 47770__SBML_DOTHSBML_DOT__peg_._1928 or 47770__SBML_DOTHSBML_DOT__peg_._628 | -
sn-Glycerol-3-phosphate:NADP+ 2-oxidoreductase | NADP + Glycerol-3-phosphate ⇌ NADPH + H+ + Glycerone-phosphate | cytosol | 1.1.1.94 | 47770__SBML_DOTHSBML_DOT__peg_._462 or 47770__SBML_DOTHSBML_DOT__peg_._462 | -
sn-Glycerol-3-phosphate:NAD+ 2-oxidoreductase | NAD + Glycerol-3-phosphate ⇌ NADH + H+ + Glycerone-phosphate | cytosol | 1.1.1.8, 1.1.1.94 | 47770__SBML_DOTHSBML_DOT__peg_._462 or 47770__SBML_DOTHSBML_DOT__peg_._462 | -
sn-Glycero-3-phosphoethanolamine glycerophosphohydrolase | H2O + Glycerophosphoethanolamine ⇌ H+ + Glycerol-3-phosphate + Aminoethanol | cytosol | 3.1.4.2, 3.1.4.46 | 47770__SBML_DOTHSBML_DOT__peg_._1429 or 47770__SBML_DOTHSBML_DOT__peg_._1928 or 47770__SBML_DOTHSBML_DOT__peg_._628 | -
CTP:sn-glycerol-3-phosphate cytidylyltransferase | CTP + Glycerol-3-phosphate ⇌ PPi + CDPglycerol | cytosol | 2.7.7.39 | 47770__SBML_DOTHSBML_DOT__peg_._844 | -
ethanolamine ammonia-lyase (acetaldehyde-forming) | Aminoethanol ⇌ NH3 + Acetaldehyde | cytosol | 4.3.1.7 | 47770__SBML_DOTHSBML_DOT__peg_._145 | -
ATP:choline phosphotransferase | ATP + Choline ⇌ ADP + H+ + Phosphocholine | cytosol | 2.7.1.32 | 47770__SBML_DOTHSBML_DOT__peg_._1705 | -
CTP:ethanolamine-phosphate cytidylyltransferase | CTP + Phosphoethanolamine ⇌ PPi + CDPethanolamine | cytosol | 2.7.7.14 | 47770__SBML_DOTHSBML_DOT__peg_._943 | -

Genes: 47770__SBML_DOTHSBML_DOT__peg_._145, 47770__SBML_DOTHSBML_DOT__peg_._462, 47770__SBML_DOTHSBML_DOT__peg_._1429, 47770__SBML_DOTHSBML_DOT__peg_._1928, 47770__SBML_DOTHSBML_DOT__peg_._628, 47770__SBML_DOTHSBML_DOT__peg_._943, 47770__SBML_DOTHSBML_DOT__peg_._1705, 47770__SBML_DOTHSBML_DOT__peg_._844